Cardiolipin Biosynthesis CL(a-13:0/a-15:0/i-22:0/i-13:0)[rac] (SMP0361025)

Organism: Homo sapiens
Category: Metabolite Pathway / Metabolic

Reactions among these elements
1. Dihydroxyacetone phosphate + NADH => Glycerol 3-phosphate + NAD; catalyst: Glycerol-3-phosphate dehydrogenase [NAD(+)], cytoplasmic (GPD1)
2. Anteisotridecanoyl-CoA + Glycerol 3-phosphate => Coenzyme A + LysoPA(a-13:0/0:0); catalyst: Glycerol-3-phosphate acyltransferase (GPAM)
3. LysoPA(a-13:0/0:0) + Anteisopentadecanoyl-CoA => PA(a-13:0/a-15:0) + Coenzyme A; catalyst: 1-Acyl-sn-glycerol-3-phosphate acyltransferase epsilon (AGPAT5)
4. Cytidine triphosphate + PA(a-13:0/a-15:0) => Pyrophosphate + CDP-DG(a-13:0/a-15:0); catalyst: Phosphatidate cytidylyltransferase 2 (CDS2)
5. CDP-DG(a-13:0/a-15:0) + Glycerol 3-phosphate => PGP(a-13:0/a-15:0) + Cytidine monophosphate; catalyst: CDP-diacylglycerol--glycerol-3-phosphate 3-phosphatidyltransferase, mitochondrial (PGS1)

Proteins
Glycerol-3-phosphate dehydrogenase [NAD(+)], cytoplasmic (GPD1, P21695); 1-Acyl-sn-glycerol-3-phosphate acyltransferase epsilon (AGPAT5, Q9NUQ2); Phosphatidate cytidylyltransferase 2 (CDS2, O95674); CDP-diacylglycerol--glycerol-3-phosphate 3-phosphatidyltransferase, mitochondrial (PGS1, Q32NB8); Phosphatidylglycerophosphatase and protein-tyrosine phosphatase 1 (PTPMT1, Q8WUK0); Cardiolipin synthase (CRLS1, Q9UJA2); Glycerol-3-phosphate acyltransferase

Genes in the diagram
GPAM

Metabolites
Anteisopentadecanoyl-CoA; Anteisotridecanoyl-CoA; CDP-DG(a-13:0/a-15:0); CDP-DG(i-22:0/i-13:0); Coenzyme A; Cytidine monophosphate; Cytidine triphosphate; Dihydroxyacetone phosphate; Glycerol 3-phosphate; Hydrogen Ion; LysoPA(a-13:0/0:0); NAD; NADH; PA(a-13:0/a-15:0); PG(16:0/16:0); PGP(a-13:0/a-15:0); Phosphate; Pyrophosphate; Water

Summary
Cardiolipin (CL) is an important component of the inner mitochondrial membrane where it constitutes about 20% of the total lipid composition. It is essential for the optimal function of numerous enzymes that are involved in mitochondrial energy metabolism (Wikipedia). Cardiolipin biosynthesis occurs mainly in the mitochondria, but there also exists an alternative synthesis route for CDP-diacylglycerol that takes place in the endoplasmic reticulum. This second route may supplement this pathway. All membrane-localized enzymes are coloured dark green in the image. First, dihydroxyacetone phosphate (or glycerone phosphate) from glycolysis is used by the cytosolic enzyme glycerol-3-phosphate dehydrogenase [NAD(+)] to synthesize sn-glycerol 3-phosphate. Second, the mitochondrial outer membrane enzyme glycerol-3-phosphate acyltransferase esterifies an acyl-group to the sn-1 position of sn-glycerol 3-phosphate to form 1-acyl-sn-glycerol 3-phosphate (lysophosphatidic acid or LPA). Third, the enzyme 1-acyl-sn-glycerol-3-phosphate acyltransferase converts LPA into phosphatidic acid (PA or 1,2-diacyl-sn-glycerol 3-phosphate) by esterifying an acyl-group to the sn-2 position of the glycerol backbone. PA is then transferred to the inner mitochondrial membrane to continue cardiolipin synthesis. Fourth, magnesium-dependent phosphatidate cytidylyltransferase catalyzes the conversion of PA into CDP-diacylglycerol. Fifth, CDP-diacylglycerol--glycerol-3-phosphate 3-phosphatidyltransferase synthesizes phosphatidylglycerophosphate (PGP). Sixth, phosphatidylglycerophosphatase and protein-tyrosine phosphatase dephosphorylates PGP to form phosphatidylglycerol (PG). Last, cardiolipin synthase catalyzes the synthesis of cardiolipin by transferring a phosphatidyl group from a second CDP-diacylglycerol to PG. It requires a divalent metal cation cofactor.

References
PMID 16678169, PMID 21173190, PMID 22409430, PMID 16460752, PMID 24549054, PMID 7772607, PMID 14702039, PMID 17974005